Riboflavin metabolism in an organism or community that the file does not name
Subsystem of SRR9220673.asm1 (Gibbons-Lab/2021_microbiome_course_data), a genome-scale metabolic model of an organism or community that the file does not name. It holds 3 reactions and 4 genes.
The model file names no subsystems; reactions are grouped by the subsystem or pathway that their identifiers have in BiGG, VMH, KEGG or MetaCyc, so a group may be only a fragment of its pathway.

- FMN C17H19N4O9P + H2O → Phosphate + Riboflavin C17H20N4O6 in the cytosol. Acid phosphatase (FMN) (EC 3.1.3.102, 3.1.3.2), encoded by k141_339_16 or k141_387_45.
- GTP + 3 H2O → 2 5 Diamino 6 hydroxy 4 5 phosphoribosylamino pyrimidine + Formate + 2 H+ + Diphosphate in the cytosol. GTP cyclohydrolase II, encoded by k141_239_168.
- 2 5 Diamino 6 hydroxy 4 5 phosphoribosylamino pyrimidine + H2O + H+ → 5-Amino-6-(5'-phosphoribosylamino)uracil + Ammonium in the cytosol. Diaminohydroxyphosphoribosylaminopyrimidine deaminase, encoded by k141_239_166.